PWY-8443 in an organism or community that the file does not name
Subsystem of filtered-Reactions.tbl (DriesClose/Validation-PaRMMoSaHN), a genome-scale metabolic model of an organism or community that the file does not name. It holds 3 reactions and 6 genes.

reaction | equation | compartment | EC | gene rule | PMID
rxn00165_c0: L-serine ammonia-lyase | L-Serine → Pyruvate + NH3 | cytosol | 4.3.1.17, 4.2.1.13 | EGBHEG_08835 and EGBHEG_08840 | -
rxn00283_c0: alanine racemase | L-Alanine ⇌ D-Alanine | cytosol | 5.1.1.10, 5.1.1.1 | EGBHEG_02790 or EGBHEG_05020 or EGBHEG_10845 | -
rxn00737_c0: L-threonine ammonia-lyase (2-oxobutanoate-forming) | L-Threonine → NH3 + 2-Oxobutyrate | cytosol | 4.3.1.19, 4.2.1.16 | EGBHEG_21715 | -

Genes: EGBHEG_08835, EGBHEG_08840, EGBHEG_02790, EGBHEG_05020, EGBHEG_10845, EGBHEG_21715